Cardiolipin Biosynthesis CL(a-13:0/i-19:0/i-15:0/i-14:0) (SMP0047683, PW048589)

Organism: Homo sapiens
Category: Disease

Description
Cardiolipin (CL) is an important component of the inner mitochondrial membrane where it constitutes about 20% of the total lipid composition. It is essential for the optimal function of numerous enzymes that are involved in mitochondrial energy metabolism. (Wikipedia) Cardiolipin biosynthesis occurs mainly in the mitochondria, but there also exists an alternative synthesis route for CDP-diacylglycerol that takes place in the endoplasmic reticulum. This second route may supplement this pathway. All membrane-localized enzymes are coloured dark green in the image. First, dihydroxyacetone phosphate (or glycerone phosphate) from glycolysis is used by the cytosolic enzyme glycerol-3-phosphate dehydrogenase [NAD(+)] to synthesize sn-glycerol 3-phosphate. Second, the mitochondrial outer membrane enzyme glycerol-3-phosphate acyltransferase esterifies an acyl-group to the sn-1 position of sn-glycerol 3-phosphate to form 1-acyl-sn-glycerol 3-phosphate (lysophosphatidic acid or LPA). Third, the enzyme 1-acyl-sn-glycerol-3-phosphate acyltransferase converts LPA into phosphatidic acid (PA or 1,2-diacyl-sn-glycerol 3-phosphate) by esterifying an acyl-group to the sn-2 position of the glycerol backbone. PA is then transferred to the inner mitochondrial membrane to continue cardiolipin synthesis. Fourth, magnesium-dependent phosphatidate cytidylyltransferase catalyzes the conversion of PA into CDP-diacylglycerol. Fifth, CDP-diacylglycerol--glycerol-3-phosphate 3-phosphatidyltransferase synthesizes phosphatidylglycerophosphate (PGP). Sixth, phosphatidylglycerophosphatase and protein-tyrosine phosphatase dephosphorylates PGP to form phosphatidylglycerol (PG). Last, cardiolipin synthase catalyzes the synthesis of cardiolipin by transferring a phosphatidyl group from a second CDP-diacylglycerol to PG. It requires a divalent metal cation cofactor. Newly synthesized cardiolipins undergo remodeling, a process carried out by the enzyme tafazzin. A mutated tafazzin gene disrupts this post-synthetic remodeling and causes Barth syndrome (BTHS), an X-linked human disease (PMID: 16973164). BTHS patients seem to lack acyl specificity and consequently, many potential cardiolipin species can exist (PMID: 16226238).

Steps
1. NADH + Dihydroxyacetone phosphate + Hydrogen Ion => NAD + Glycerol 3-phosphate; catalysed by Glycerol-3-phosphate dehydrogenase [NAD(+)], cytoplasmic (GPD1)
2. Anteisotridecanoyl-CoA + Glycerol 3-phosphate => Coenzyme A + LPA(a-13:0/0:0); catalysed by Glycerol-3-phosphate acyltransferase 1, mitochondrial (GPAM)
3. LPA(a-13:0/0:0) + Isononadecanoyl-CoA => Coenzyme A + PA(a-13:0/i-19:0); catalysed by 1-acyl-sn-glycerol-3-phosphate acyltransferase epsilon (AGPAT5)
4. Cytidine triphosphate + PA(a-13:0/i-19:0) => CDP-DG(a-13:0/i-19:0) + Pyrophosphate; catalysed by Phosphatidate cytidylyltransferase 2 (CDS2); EC 2.7.7.41
5. CDP-DG(a-13:0/i-19:0) + Glycerol 3-phosphate => Cytidine monophosphate + PGP(a-13:0/i-19:0); catalysed by CDP-diacylglycerol--glycerol-3-phosphate 3-phosphatidyltransferase, mitochondrial (PGS1); EC 2.7.8.5
6. Water + PGP(a-13:0/i-19:0) => PG(a-13:0/i-19:0) + Phosphate; catalysed by Phosphatidylglycerophosphatase and protein-tyrosine phosphatase 1 (PTPMT1)
7. PG(a-13:0/i-19:0) + CDP-DG(i-15:0/i-14:0) => Cytidine monophosphate + CL(a-13:0/i-19:0/i-15:0/i-14:0); catalysed by Cardiolipin synthase (CRLS1)

Linked pathways
Glycolysis via Dihydroxyacetone phosphate

Proteins
Phosphatidate cytidylyltransferase 2 (CDS2, O95674); Cardiolipin synthase (CRLS1, Q9UJA2); CDP-diacylglycerol--glycerol-3-phosphate 3-phosphatidyltransferase, mitochondrial (PGS1, Q32NB8); Glycerol-3-phosphate acyltransferase 1, mitochondrial (GPAM, Q9HCL2); Glycerol-3-phosphate dehydrogenase [NAD(+)], cytoplasmic (GPD1, P21695); Phosphatidylglycerophosphatase and protein-tyrosine phosphatase 1 (PTPMT1, Q8WUK0); 1-acyl-sn-glycerol-3-phosphate acyltransferase epsilon (AGPAT5, Q9NUQ2)

Metabolites
Anteisotridecanoyl-CoA; CDP-DG(a-13:0/i-19:0); CDP-DG(i-15:0/i-14:0); CL(a-13:0/i-19:0/i-15:0/i-14:0); Coenzyme A; Cytidine monophosphate; Cytidine triphosphate; Dihydroxyacetone phosphate; Glycerol 3-phosphate; Hydrogen Ion; Isononadecanoyl-CoA; LPA(a-13:0/0:0); NAD; NADH; PA(a-13:0/i-19:0); PG(a-13:0/i-19:0); PGP(a-13:0/i-19:0); Phosphate; Pyrophosphate; Water

References
PMID 16678169, PMID 21173190, PMID 22409430, PMID 18238778, PMID 16460752, PMID 24549054, PMID 7772607, PMID 14702039, PMID 17974005